Central Metabolism in Propionibacterium namnetense NTS 31307302
Subsystem of EMBL GEMs Propionibacterium namnetense NTS 31307302, a genome-scale metabolic model of Propionibacterium namnetense NTS 31307302. It holds 5 reactions and 8 genes.
The model file names no subsystems; reactions are grouped by the subsystem or pathway that their identifiers have in BiGG, VMH, KEGG or MetaCyc, so a group may be only a fragment of its pathway.

reaction | equation | compartment | EC | gene rule | PMID
INS2D: Inositol 2-dehydrogenase | Myo-Inositol + NAD+ -> H+ + NADH + 2-Inosose | cytosol | 1.1.1.18 | WP_002550138.1 or WP_063810863.1 | -
OCOAT1: 3-oxoacid CoA-transferase (Succinyl-CoA: acetoacetate) | Acetoacetate + Succinyl-CoA -> Acetoacetyl-CoA + Succinate | cytosol | 2.8.3.5 | WP_063811231.1 | -
FRD2rpp: Fumarate reductase / succinate dehydrogenase (irreversible) (periplasmic, membrane potential dissipating) | Menaquinone 8 [cytosol] + Succinate [cytosol] + 2 H+ [periplasm] -> Fumarate [cytosol] + 2 H+ [cytosol] + Menaquinol 8 [cytosol] | several | - | WP_063811360.1 and WP_063811361.1 and WP_082864014.1 | -
POR: Pyruvate synthase | CoA + Pyruvate + Ferredoxin (oxidized form 4:2) -> Acetyl-CoA + CO2 + H+ + Ferredoxin (reduced form 4:2) | cytosol | - | WP_063810759.1 | -
PPDK: Pyruvate,phosphate dikinase. | ATP + Phosphate + Pyruvate -> AMP + H+ + Phosphoenolpyruvate + Diphosphate | cytosol | 2.7.9.1 | WP_002550336.1 | -

Genes: WP_063811360.1, WP_063811361.1, WP_082864014.1, WP_002550138.1, WP_063810863.1, WP_063811231.1, WP_063810759.1, WP_002550336.1